Pentose and glucuronate interconversions - Candidatus Endomicrobiellum trichonymphae Rs-D17
KEGG pathway eti00040
Organism: Candidatus Endomicrobiellum trichonymphae Rs-D17 (Prokaryotes > Bacteria > Elusimicrobiota > Endomicrobiellum)
The steps and any description are KEGG's general ones. This genome's genes are matched to them by orthology.
Only part of this genome's gene assignments is listed here.
Class: Metabolism > Carbohydrate metabolism

[Reactions]
- D-Glucuronate <=> D-Fructuronate (R01482, EC 5.3.1.12). Catalysed by glucuronate isomerase: uxaC (RSTT_052).
- D-Mannonate <=> 2-Dehydro-3-deoxy-D-gluconate. D-Mannonate <=> 2-Dehydro-3-deoxy-D-gluconate + H2O (R05606, EC 4.2.1.8). Catalysed by mannonate dehydratase: uxuA (RSTT_054).
- D-Galacturonate <=> D-Tagaturonate (R01983, EC 5.3.1.12). Catalysed by glucuronate isomerase: uxaC.
- D-Ribulose 5-phosphate <=> D-Xylulose 5-phosphate (R01529, EC 5.1.3.1). Catalysed by ribulose-phosphate 3-epimerase: rpe (RSTT_643).
